A KEGG organism pathway
Organism: Nocardioides sp. L-11A (Prokaryotes > Bacteria > Actinomycetota > Nocardioides)
Derived from the reference map by orthology, which does not show that the pathway is active here.

Reactions:
* 2-Chloromaleylacetate => 2-Maleylacetate. 2-Chloromaleylacetate + NADH <=> 2-Maleylacetate + NAD+ + Cl- (R05355, EC 1.3.1.32). Catalysed by maleylacetate reductase: QJ852_10200.
* 2,5-Dichloro-4-oxohex-2-enedioate => 2-Chloro-3-oxoadipate. 2,5-Dichloro-4-oxohex-2-enedioate + 2 NADH + 2 H+ <=> 2-Chloro-3-oxoadipate + Hydrochloric acid + 2 NAD+ (R06848, EC 1.3.1.32). Catalysed by maleylacetate reductase: QJ852_10200.
* Chloroacetic acid => Glycolate. Chloroacetic acid + H2O <=> Glycolate + Hydrochloric acid (R05287, EC 3.8.1.2). Catalysed by 2-haloacid dehalogenase: QJ852_03360, QJ852_03715.
* 4-Chlorocatechol => 3-Chloro-cis,cis-muconate. 4-Chlorocatechol + Oxygen <=> 3-Chloro-cis,cis-muconate (R04258, EC 1.13.11.1). Catalysed by catechol 1,2-dioxygenase: catA (QJ852_21290).
* Tetrachlorocatechol => Tetrachloro-cis,cis-muconate. Tetrachlorocatechol + Oxygen <=> Tetrachloro-cis,cis-muconate (R09134, EC 1.13.11.1). Catalysed by catechol 1,2-dioxygenase: catA.
* 2,3,5-Trichloromaleylacetate => 2,4-Dichloro-3-oxoadipate. 2,3,5-Trichloromaleylacetate + 2 NADH + 2 H+ <=> 2,4-Dichloro-3-oxoadipate + 2 NAD+ + Hydrochloric acid (R09137, EC 1.3.1.32). Catalysed by maleylacetate reductase: QJ852_10200.
* 2,3,5-Trichloromaleylacetate => 2,4-Dichloro-3-oxoadipate. 2,3,5-Trichloromaleylacetate + 2 NADPH + 2 H+ <=> 2,4-Dichloro-3-oxoadipate + 2 NADP+ + Hydrochloric acid (R09138, EC 1.3.1.32). Catalysed by maleylacetate reductase: QJ852_10200.

Name of this pathway: Chlorocyclohexane and chlorobenzene degradation - Nocardioides sp. L-11A
KEGG pathway nocd00361
Class: Metabolism > Xenobiotics biodegradation and metabolism
